Cardiolipin Biosynthesis CL(18:1(9Z)/18:1(9Z)/22:5(4Z,7Z,10Z,13Z,16Z)/18:4(6Z,9Z,12Z,15Z)) (SMP0214715)

Organism: Homo sapiens
Category: Metabolic

Reactions among these elements:
1. Dihydroxyacetone phosphate + NADH => Glycerol 3-phosphate + NAD; enzyme: Glycerol-3-phosphate dehydrogenase [NAD(+)], cytoplasmic (GPD1)
2. Oleoyl-CoA + Glycerol 3-phosphate => Coenzyme A + LysoPA(18:1(9Z)/0:0); enzyme: Glycerol-3-phosphate acyltransferase (GPAM), glycerol-3-phosphate acyltransferase
3. LysoPA(18:1(9Z)/0:0) + Oleoyl-CoA => PA(18:1(9Z)/18:1(9Z)) + Coenzyme A; enzyme: 1-Acyl-sn-glycerol-3-phosphate acyltransferase epsilon (AGPAT5)
4. Cytidine triphosphate + PA(18:1(9Z)/18:1(9Z)) => Pyrophosphate + CDP-DG(18:1(9Z)/18:1(9Z)); enzyme: Phosphatidate cytidylyltransferase 2 (CDS2)
5. CDP-DG(18:1(9Z)/18:1(9Z)) + Glycerol 3-phosphate => PGP(18:1(9Z)/18:1(9Z)) + Cytidine monophosphate; enzyme: CDP-diacylglycerol--glycerol-3-phosphate 3-phosphatidyltransferase, mitochondrial (PGS1)

Proteins:
Glycerol-3-phosphate dehydrogenase [NAD(+)], cytoplasmic (GPD1, P21695); 1-Acyl-sn-glycerol-3-phosphate acyltransferase epsilon (AGPAT5, Q9NUQ2); Phosphatidate cytidylyltransferase 2 (CDS2, O95674); CDP-diacylglycerol--glycerol-3-phosphate 3-phosphatidyltransferase, mitochondrial (PGS1, Q32NB8); Phosphatidylglycerophosphatase and protein-tyrosine phosphatase 1 (PTPMT1, Q8WUK0); Cardiolipin synthase (CRLS1, Q9UJA2); Glycerol-3-phosphate acyltransferase

Genes in the diagram:
GPAM

Metabolites:
CDP-DG(18:1(9Z)/18:1(9Z)); Coenzyme A; Cytidine monophosphate; Cytidine triphosphate; Dihydroxyacetone phosphate; Glycerol 3-phosphate; Hydrogen Ion; LysoPA(18:1(9Z)/0:0); NAD; NADH; Oleoyl-CoA; PA(18:1(9Z)/18:1(9Z)); PG(16:0/16:0); PGP(18:1(9Z)/18:1(9Z)); Phosphate; Pyrophosphate; Water

Description:
Cardiolipin (CL) is an important component of the inner mitochondrial membrane where it constitutes about 20% of the total lipid composition. It is essential for the optimal function of numerous enzymes that are involved in mitochondrial energy metabolism (Wikipedia). Cardiolipin biosynthesis occurs mainly in the mitochondria, but there also exists an alternative synthesis route for CDP-diacylglycerol that takes place in the endoplasmic reticulum. This second route may supplement this pathway. All membrane-localized enzymes are coloured dark green in the image. First, dihydroxyacetone phosphate (or glycerone phosphate) from glycolysis is used by the cytosolic enzyme glycerol-3-phosphate dehydrogenase [NAD(+)] to synthesize sn-glycerol 3-phosphate. Second, the mitochondrial outer membrane enzyme glycerol-3-phosphate acyltransferase esterifies an acyl-group to the sn-1 position of sn-glycerol 3-phosphate to form 1-acyl-sn-glycerol 3-phosphate (lysophosphatidic acid or LPA). Third, the enzyme 1-acyl-sn-glycerol-3-phosphate acyltransferase converts LPA into phosphatidic acid (PA or 1,2-diacyl-sn-glycerol 3-phosphate) by esterifying an acyl-group to the sn-2 position of the glycerol backbone. PA is then transferred to the inner mitochondrial membrane to continue cardiolipin synthesis. Fourth, magnesium-dependent phosphatidate cytidylyltransferase catalyzes the conversion of PA into CDP-diacylglycerol. Fifth, CDP-diacylglycerol--glycerol-3-phosphate 3-phosphatidyltransferase synthesizes phosphatidylglycerophosphate (PGP). Sixth, phosphatidylglycerophosphatase and protein-tyrosine phosphatase dephosphorylates PGP to form phosphatidylglycerol (PG). Last, cardiolipin synthase catalyzes the synthesis of cardiolipin by transferring a phosphatidyl group from a second CDP-diacylglycerol to PG. It requires a divalent metal cation cofactor.

References:
PMID 16678169, PMID 21173190, PMID 22409430, PMID 16460752, PMID 24549054, PMID 7772607, PMID 14702039, PMID 17974005